One subsystem of MAG4 (Sahak212/metabolic_models), a genome-scale metabolic model of an organism or community that the file does not name: 20 reactions and 4 genes.

1. Glycerol:NAD+ oxidoreductase, EC 1.1.1.1
   NAD + Glycerol <-> H+ + NADH + D-Glyceraldehyde  (cytosol)
   Genes: contig_2_268460_271009
   KEGG R01036; MetaNetX MNXR95709

2. L-Leucine:2-oxoglutarate aminotransferase, EC 2.6.1.42
   2-Oxoglutarate + L-Leucine <-> L-Glutamate + 4MOP  (cytosol)
   Genes: contig_5_15017_14181
   KEGG R01090; MetaNetX MNXR96229

3. L-Valine:2-oxoglutarate aminotransferase, EC 2.6.1.42
   2-Oxoglutarate + L-Valine <-> L-Glutamate + 3-Methyl-2-oxobutanoate  (cytosol)
   Genes: contig_5_15017_14181
   KEGG R01214; MetaNetX MNXR96230

4. L-Isoleucine:2-oxoglutarate aminotransferase, EC 2.6.1.42
   2-Oxoglutarate + L-Isoleucine <-> L-Glutamate + 3MOP  (cytosol)
   Genes: contig_5_15017_14181
   KEGG R02199; MetaNetX MNXR96228

5. (3S)-3-Methyl-2-oxopentanoate carboxy-lyase, EC 4.1.1.72
   H+ + 3MOP -> CO2 + 2-Methylbutanal  (cytosol)
   KEGG R03894; MetaNetX MNXR94925

6. Retinol:NAD+ oxidoreductase, EC 1.1.1.1
   NAD + Retinol <-> H+ + NADH + Retinal  (cytosol)
   Genes: contig_2_268460_271009
   KEGG R02124; MetaNetX MNXR103439

7. Propane-1,3-diol:NAD+ 1-oxidoreductase, EC 1.1.1.1
   H+ + NADH + Propanal <-> NAD + Optal  (cytosol)
   Genes: contig_2_268460_271009 or contig_3_37497_36343 or contig_4_1163047_1161917
   KEGG R02377; MetaNetX MNXR95727

8. Phenylethylalcohol:NAD+ oxidoreductase, EC 1.1.1.1
   NAD + 2-phenylethanol <-> H+ + NADH + alpha-Tolualdehyde  (cytosol)
   Genes: contig_2_268460_271009
   KEGG R02611; MetaNetX MNXR95722

9. 4-Hydroxyphenylethanol:NAD+ oxidoreductase, EC 1.1.1.1
   NAD + Tyrosol <-> H+ + NADH + 4-Hydroxyphenylacetaldehyde  (cytosol)
   Genes: contig_2_268460_271009
   KEGG R04304; MetaNetX MNXR108795

10. rxn03282, EC 1.1.1.1
   NAD + 5beta-Cholestane-3alpha,7alpha,26-triol <-> H+ + NADH + 3alpha,7alpha-Dihydroxy-5beta-cholestan-26-al  (cytosol)
   Genes: contig_2_268460_271009
   KEGG R04805; MetaNetX MNXR109129

11. 3,4-Dihydroxyphenylethyleneglycol:NAD+ oxidoreductase, EC 1.1.1.1
   NAD + 3,4-Dihydroxyphenylethyleneglycol <-> H+ + NADH + 3,4-Dihydroxymandelaldehyde  (cytosol)
   Genes: contig_2_268460_271009
   KEGG R04880; MetaNetX MNXR94833

12. 3-Methylbutanol:NAD(P) oxidoreductase, EC 1.1.1.1
   NAD + Isoamyl alcohol <-> H+ + NADH + 3-Methylbutanal  (cytosol)
   Genes: contig_2_268460_271009
   MetaNetX MNXR95720

13. 1-hydroxymethylnaphthalene:NAD+ oxidoreductase, EC 1.1.1.1
   NAD + 1-Naphthalenemethanol <-> H+ + NADH + 1-Naphthaldehyde  (cytosol)
   Genes: contig_2_268460_271009
   KEGG R06917; MetaNetX MNXR110642

14. (2-naphthyl)methanol:NAD+ oxidoreductase, EC 1.1.1.1
   NAD + (2-Naphthyl)methanol <-> H+ + NADH + 2-Naphthaldehyde  (cytosol)
   Genes: contig_2_268460_271009
   KEGG R06927; MetaNetX MNXR110652

15. Trichloroethanol:NAD+ oxidoreductase, EC 1.1.1.1
   H+ + NADH + Chloral hydrate -> H2O + NAD + Trichloroethanol  (cytosol)
   Genes: contig_2_268460_271009
   KEGG R07105; MetaNetX MNXR110813

16. alcophosphamide:NAD+ oxidoreductase, EC 1.1.1.1
   H+ + NADH + Aldophosphamide <-> NAD + Alcophosphamide  (cytosol)
   Genes: contig_2_268460_271009
   KEGG R08281; MetaNetX MNXR111836

17. 2-phenyl-1,3-propanediol monocarbamate:NAD+ oxidoreductase, EC 1.1.1.1
   NAD + 2-Phenyl-1,3-propanediol monocarbamate <-> H+ + NADH + 3-Carbamoyl-2-phenylpropionaldehyde  (cytosol)
   Genes: contig_2_268460_271009
   KEGG R08306; MetaNetX MNXR111858

18. 4-hydroxy-5-phenyltetrahydro-1,3-oxazin-2-one:NAD+ oxidoreductase, EC 1.1.1.1
   NAD + 4-Hydroxy-5-phenyltetrahydro-1,3-oxazin-2-one <-> H+ + NADH + 5-Phenyl-1,3-oxazinane-2,4-dione  (cytosol)
   Genes: contig_2_268460_271009
   KEGG R08310; MetaNetX MNXR111862

19. trans-3-Chloro-2-propene-1-ol:NAD+ oxidoreductase, EC 1.1.1.1
   NAD + trans-3-Chloro-2-propene-1-ol <-> H+ + NADH + 3-Chloroallyl aldehyde  (cytosol)
   Genes: contig_2_268460_271009
   KEGG R05233; MetaNetX MNXR109409

20. cis-3-Chloro-2-propene-1-ol:NAD+ oxidoreductase, EC 1.1.1.1
   NAD + cis-3-Chloro-2-propene-1-ol <-> H+ + NADH + cis-3-Chloroallyl aldehyde  (cytosol)
   Genes: contig_2_268460_271009
   KEGG R05234; MetaNetX MNXR109410

Genes: contig_2_268460_271009, contig_5_15017_14181, contig_3_37497_36343, contig_4_1163047_1161917

Subsystem: L-leucine degradation III